Valine, leucine, and isoleucine metabolism in an organism or community that the file does not name
Subsystem of 946 (emmaatlls/git_repository_emma), a genome-scale metabolic model of an organism or community that the file does not name. It holds 24 reactions and 44 genes.
The model file names no subsystems; reactions are grouped by the subsystem or pathway that their identifiers have in BiGG, VMH, KEGG or MetaCyc, so a group may be only a fragment of its pathway.

reaction | equation | compartment | EC | gene rule | PMID
3HBCOAHL: 3-hydroxyisobutyryl-CoA hydrolase | (S)-3-Hydroxyisobutyryl-CoA + H2O -> 3-Hydroxy-2-methylpropanoate + Coenzyme A + H+ | cytosol | 3.1.2.4 | DJGOON_05047 | -
HIBDkt: 3-hydroxyisobutyrate dehydrogenase | 3-Hydroxy-2-methylpropanoate + Nicotinamide adenine dinucleotide -> H+ + (S)-Methylmalonate semialdehyde + Nicotinamide adenine dinucleotide - reduced | cytosol | 1.1.1.35 | DJGOON_05046 | -
3AIBT2: L 3 aminoisobutyrate transaminase | L-Alanine + (S)-Methylmalonate semialdehyde <-> L-3-Amino-isobutanoate + Pyruvate | cytosol | - | DJGOON_03282 | -
ACHBS: 2-aceto-2-hydroxybutanoate synthase | 2-Oxobutanoate + H+ + Pyruvate -> (S)-2-Aceto-2-hydroxybutanoate + CO2 | cytosol | 2.2.1.6 | DJGOON_00057 or DJGOON_00357 or DJGOON_02121 or DJGOON_03645 or DJGOON_03825 or DJGOON_04154 or DJGOON_04868 or DJGOON_05618 or (DJGOON_04154 and DJGOON_04155) | -
KARA2: Ketol-acid reductoisomerase (2-Acetolactate) | (S)-2-Aceto-2-hydroxybutanoate + H+ + Nicotinamide adenine dinucleotide phosphate - reduced <-> (R)-2,3-Dihydroxy-3-methylpentanoate + Nicotinamide adenine dinucleotide phosphate | cytosol | 1.1.1.86 | DJGOON_04157 | -
DHAD2: Dihydroxy-acid dehydratase (2,3-dihydroxy-3-methylpentanoate) | (R)-2,3-Dihydroxy-3-methylpentanoate -> (S)-3-Methyl-2-oxopentanoate + H2O | cytosol | 4.2.1.9 | DJGOON_02044 or DJGOON_02751 or DJGOON_04247 or DJGOON_05004 | -
ILETA: Isoleucine transaminase | 2-Oxoglutarate + L-Isoleucine <-> (S)-3-Methyl-2-oxopentanoate + L-Glutamate | cytosol | 2.6.1.42 | DJGOON_02062 | -
LEUTA: Leucine transaminase | 2-Oxoglutarate + L-Leucine <-> 4-Methyl-2-oxopentanoate + L-Glutamate | cytosol | 2.6.1.42, 2.6.1.6, 2.6.1.67 | DJGOON_02062 | -
VALTA: Valine transaminase | 2-Oxoglutarate + L-Valine <-> 3-Methyl-2-oxobutanoate + L-Glutamate | cytosol | 2.6.1.42, 2.6.1.6 | DJGOON_02133 | -
IPPS: 2-isopropylmalate synthase | 3-Methyl-2-oxobutanoate + Acetyl-CoA + H2O -> 3-Carboxy-3-hydroxy-4-methylpentanoate + Coenzyme A + H+ | cytosol | 2.3.3.13 | DJGOON_04159 or DJGOON_04160 | -
IPPMIb: 2-isopropylmalate hydratase | 2-Isopropylmaleate + H2O <-> 3-Carboxy-3-hydroxy-4-methylpentanoate | cytosol | 4.2.1.33 | DJGOON_00113 or DJGOON_00754 or DJGOON_02508 or DJGOON_03124 or (DJGOON_02507 and DJGOON_02508) or (DJGOON_03123 and DJGOON_03124) | -
VPAMTr: Valine-pyruvate aminotransferase | 3-Methyl-2-oxobutanoate + L-Alanine <-> Pyruvate + L-Valine | cytosol | 2.6.1.66 | DJGOON_02462 or DJGOON_04814 | -
ACLS: Acetolactate synthase | H+ + 2 Pyruvate -> (S)-2-Acetolactate + CO2 | cytosol | 2.2.1.6 | DJGOON_00057 or DJGOON_00357 or DJGOON_00717 or DJGOON_02121 or DJGOON_03645 or DJGOON_03825 or DJGOON_04154 or DJGOON_04868 or DJGOON_05618 or (DJGOON_04154 and DJGOON_04155) | -
KARA1: Ketol-acid reductoisomerase (2,3-dihydroxy-3-methylbutanoate) | (R)-2,3-Dihydroxy-3-methylbutanoate + Nicotinamide adenine dinucleotide phosphate <-> (S)-2-Acetolactate + H+ + Nicotinamide adenine dinucleotide phosphate - reduced | cytosol | 1.1.1.383, 1.1.1.86 | DJGOON_04157 | -
ACOADH2: Acyl CoA dehydrogenase  isobutyryl CoA | 2 Isobutyryl-CoA + O2 -> 2 2-Methylprop-2-enoyl-CoA + 2 H2O | cytosol | 1.3.99.2 | DJGOON_00737 or DJGOON_03686 or DJGOON_05664 | -
DHAD1: Dihydroxy-acid dehydratase (2,3-dihydroxy-3-methylbutanoate) | (R)-2,3-Dihydroxy-3-methylbutanoate -> 3-Methyl-2-oxobutanoate + H2O | cytosol | 4.2.1.9 | DJGOON_02044 or DJGOON_02751 or DJGOON_04247 or DJGOON_05004 | -
IPMD: 3-isopropylmalate dehydrogenase | 3-Carboxy-2-hydroxy-4-methylpentanoate + Nicotinamide adenine dinucleotide -> 3-Carboxy-4-methyl-2-oxopentanoate + H+ + Nicotinamide adenine dinucleotide - reduced | cytosol | 1.1.1.85 | DJGOON_00395 or DJGOON_00941 or DJGOON_03122 or DJGOON_05883 | -
OMCDC: 2-Oxo-4-methyl-3-carboxypentanoate decarboxylation | 3-Carboxy-4-methyl-2-oxopentanoate + H+ -> 4-Methyl-2-oxopentanoate + CO2 | cytosol | 1.1.1.85 | DJGOON_00941 or DJGOON_05883 (can also be spontaneous) | -
IPPMIa: 3-isopropylmalate dehydratase | 3-Carboxy-2-hydroxy-4-methylpentanoate <-> 2-Isopropylmaleate + H2O | cytosol | 4.2.1.33 | DJGOON_00113 or DJGOON_00754 or DJGOON_02508 or DJGOON_03124 or (DJGOON_02507 and DJGOON_02508) or (DJGOON_03123 and DJGOON_03124) | -
IVCS: Isovaleryl CoA synthetase | 3-Methylbutanoic acid + ATP + Coenzyme A -> AMP + Isovaleryl-CoA + Diphosphate | cytosol | - | DJGOON_06485 | -
MB2CFO | Flavin adenine dinucleotide oxidized + 2-methylbutanoyl-CoA -> Trans-2-Methylbut-2-enoyl-CoA + Flavin adenine dinucleotide reduced + 4 H+ | cytosol | - | DJGOON_00737 | -
MMSAD1: Methylmalonate semialdehyde dehydrogenase | 2-Methyl-3-oxopropanoate + Coenzyme A + Nicotinamide adenine dinucleotide -> CO2 + Nicotinamide adenine dinucleotide - reduced + Propanoyl-CoA | cytosol | 1.2.1.27 | DJGOON_05067 | -
THRD_L: L-threonine deaminase | L-Threonine -> 2-Oxobutanoate + Ammonium | cytosol | 4.3.1.19 | DJGOON_01937 or DJGOON_02121 or DJGOON_02455 or DJGOON_02783 or DJGOON_05264 or DJGOON_05831 | -
ilvg: Isoleucine biosynthesi step i | 2-Oxobutanoate + Hydroxy ethyl Thiamin diphosphate -> (S)-2-Aceto-2-hydroxybutanoate + Thiamine diphosphate | cytosol | - | DJGOON_02121 or DJGOON_04154 | -